AGORA2 Ruminiclostridium thermocellum DSM 2360: Folate metabolism
Organism: Ruminiclostridium thermocellum DSM 2360
21 reactions and 17 genes.

1. 4-amino-4-deoxychorismate synthase, EC 2.6.1.85
   chorismate + L-glutamine → 4-amino-4-deoxychorismate + L-glutamate  (cytosol)
   Genes: LQRI_RS06850 or LQRI_RS06850 or (LQRI_RS11225 or LQRI_RS11230 or LQRI_RS11235)

2. 4-aminobenzoate synthase, EC 4.1.3.38
   4-amino-4-deoxychorismate → 4-Aminobenzoate + H+ + Pyruvate  (cytosol)
   Genes: LQRI_RS11215

3. dihydropteroate synthase, EC 2.5.1.15
   2-Amino-4-hydroxy-6-hydroxymethyl-7,8-dihydropteridine + 4-Aminobenzoate → Dihydropteroate + H2O  (cytosol)
   Genes: LQRI_RS00865

4. dihydrofolate synthase, EC 6.3.2.12
   ATP + Dihydropteroate + L-glutamate → ADP + 7,8-Dihydrofolate + H+ + phosphate  (cytosol)
   Genes: LQRI_RS04455 and LQRI_RS04455

5. dihydrofolate reductase, EC 1.5.1.3
   7,8-Dihydrofolate + NADP+ ⇌ Folate + NADPH  (cytosol)
   Genes: LQRI_RS05275 or LQRI_RS00865

6. Dihydrofolate Reductase, EC 1.5.1.3
   7,8-Dihydrofolate + H+ + NADPH ⇌ NADP+ + 5,6,7,8-Tetrahydrofolate  (cytosol)
   Genes: LQRI_RS05275 or LQRI_RS00865

7. TetrahydrofolateL-glutamate gamma-ligase (ADP-forming), EC 6.3.2.17
   ATP + L-glutamate + 5,6,7,8-Tetrahydrofolate → ADP + H+ + phosphate + Tetrahydrofolyl-[Glu](2)  (cytosol)
   Genes: LQRI_RS04455 and LQRI_RS04455

8. Formate-Tetrahydrofolate Ligase, EC 6.3.2.17
   ATP + Formate + 5,6,7,8-Tetrahydrofolate → 10-Formyltetrahydrofolate + ADP + phosphate  (cytosol)
   Genes: LQRI_RS00155

9. Folylpolyglutamate Synthetase (10Fthf), EC 6.3.2.17
   10-Formyltetrahydrofolate + ATP + 4 L-glutamate → 10-formyltetrahydrofolate-[Glu](5) + ADP + 3 H2O + H+ + phosphate  (cytosol)
   Genes: LQRI_RS04455 and LQRI_RS04455

10. Methenyltetrahydrofolate Cyclohydrolase, EC 3.5.4.9
   H2O + 5,10-Methenyltetrahydrofolate ⇌ 10-Formyltetrahydrofolate + H+  (cytosol)
   Genes: LQRI_RS00155 or (LQRI_RS05710 and LQRI_RS05710)

11. dihydropteroate synthase, EC 2.5.1.15
   2-Amino-4-hydroxy-6-hydroxymethyl-7,8-dihydropteridine diphosphate + 4-Aminobenzoate → Dihydropteroate + Diphosphate  (cytosol)
   Genes: LQRI_RS00865

12. Meso-diaminopimelate D-dehydrogenase, EC 1.4.1.16
   meso-2,6-Diaminoheptanedioate + H2O + NADP+ ⇌ H+ + L-2-Amino-6-oxopimelate + NADPH + Ammonium  (cytosol)
   Genes: LQRI_RS06595

13. dihydroneopterin aldolase, EC 4.1.2.25
   Dihydroneopterin → 2-Amino-4-hydroxy-6-hydroxymethyl-7,8-dihydropteridine + glycolaldehyde  (cytosol)
   Genes: LQRI_RS00870

14. 2-amino-4-hydroxy-6-hydroxymethyldihydropteridine diphosphokinase, EC 2.7.6.3
   2-Amino-4-hydroxy-6-hydroxymethyl-7,8-dihydropteridine + ATP → 2-Amino-4-hydroxy-6-hydroxymethyl-7,8-dihydropteridine diphosphate + AMP + H+  (cytosol)
   Genes: LQRI_RS00875

15. 5-Formethyltetrahydrofolate Cyclo-Ligase, EC 6.3.3.2
   5-formyltetrahydrofolate(2-) + ATP → ADP + 5,10-Methenyltetrahydrofolate + phosphate  (cytosol)
   Genes: LQRI_RS04940

16. Methylenetetrahydrofolate Dehydrogenase (NADP), EC 1.5.1.5
   5,10-Methylenetetrahydrofolate + NADP+ ⇌ 5,10-Methenyltetrahydrofolate + NADPH  (cytosol)
   Genes: LQRI_RS05710 and LQRI_RS05710

17. methylenetetrahydrofolate reductase NADPH2, EC 1.5.1.20
   5-Methyltetrahydrofolate + NADP+ ⇌ 2 H+ + 5,10-Methylenetetrahydrofolate + NADPH  (cytosol)
   Genes: LQRI_RS10855 or LQRI_RS15245

18. GTP 7, 8-8, 9-Dihydrolase, EC 3.5.4.16
   GTP + H2O → Formamidopyrimidine nucleoside triphosphate  (cytosol)
   Genes: LQRI_RS14735

19. Formamidopyrimidine Nucleoside Triphosphate 7, 8-8, 9-Dihydrolase, EC 3.5.4.16
   Formamidopyrimidine nucleoside triphosphate + H2O → 2,5-Diaminopyrimidine nucleoside triphosphate + Formate + H+  (cytosol)
   Genes: LQRI_RS14735

20. GTP 7, 8-8, 9-Dihydrolase, EC 3.5.4.16
   2,5-Diaminopyrimidine nucleoside triphosphate → 2,5-Diamino-6-(5-triphosphoryl-3,4-trihydroxy-2-oxopentyl)- amino-4-oxopyrimidine  (cytosol)
   Genes: LQRI_RS14735

21. 2-Amino-4-Hydroxy-6- (Erythro-1, 2, 3-Trihydroxypropyl) Dihydropteridine Triphosphate 7, 8-8, 9-Dihydrolase, EC 3.5.4.16
   7,8-dihydroneopterin 3-triphosphate(4-) + H2O → 2,5-Diamino-6-(5-triphosphoryl-3,4-trihydroxy-2-oxopentyl)- amino-4-oxopyrimidine  (cytosol)
   Genes: LQRI_RS14735